One subsystem of Model Exported from COBRA Toolbox (emilpaulitz/PCM), a genome-scale metabolic model of an organism or community that the file does not name: 3 reactions and 3 genes.

1. aldose reductase (methylglyoxal)
   NADPH + H+, proton + Methylglyoxal -> NADP+ + Hydroxyacetone  (chloroplast)
   Genes: ATYo_0_3G53420
   Note: Imported from aragem model, gpr from Uniprot

2. aldose reductase (methylglyoxal)
   NADPH + H+, proton + Methylglyoxal -> NADP+ + Hydroxyacetone  (chloroplast)
   Genes: ATYo_0_4G27170
   Note: Imported from aragem model, gpr from Uniprot

3. aldose reductase (methylglyoxal)
   NADPH + H+, proton + Methylglyoxal -> NADP+ + Hydroxyacetone  (chloroplast)
   Genes: ATYo_0_5G13660
   Note: Imported from aragem model, gpr from Uniprot

Subsystem: MetaCyc:methylglyoxal degradation III